Amino acids and related molecules in Acetoanaerobium sticklandii DSM 519
Subsystem of EMBL GEMs Acetoanaerobium sticklandii DSM 519, a genome-scale metabolic model of Acetoanaerobium sticklandii DSM 519. It holds 14 reactions and 7 genes.
The model file names no subsystems; reactions are grouped by the subsystem or pathway that their identifiers have in BiGG, VMH, KEGG or MetaCyc, so a group may be only a fragment of its pathway.

1. Tetrahydrodipicolinate acetyltransferase, EC 2.3.1.-, 2.3.1.89
   Acetyl-CoA + H2O + 2,3,4,5-Tetrahydrodipicolinate → CoA + N Acetyl L 2 amino 6 oxopimelate  (cytosol)
   Genes: WP_013360666.1

2. Acetyl L L diaminopimelate aminotransferase
   L-Glutamate + N Acetyl L 2 amino 6 oxopimelate → 2-Oxoglutarate + N6 Acetyl LL 2 6 diaminopimelate  (cytosol)

3. N6 acetyl LL 2 6 diaminoheptanedioate amidohydrolase
   H2O + N6 Acetyl LL 2 6 diaminopimelate ⇌ LL-2,6-Diaminoheptanedioate + Acetate  (cytosol)
   Genes: WP_013360848.1

4. Ornithine transaminase, EC 2.6.1.13
   2-Oxoglutarate + L Ornithine → L-Glutamate + L-Glutamate 5-semialdehyde  (cytosol)

5. Ornithine transacetylase, EC 2.3.1.35
   N2-Acetyl-L-ornithine + L-Glutamate ⇌ N-Acetyl-L-glutamate + L Ornithine  (cytosol)
   Genes: WP_041487059.1

6. Dihydroxy acid dehydratase  2 3 dihydroxy 3 methylpentanoate
   (R)-2,3-Dihydroxy-3-methylpentanoate → H2O + R 2 Oxo 3 methylpentanoate  (cytosol)
   Genes: WP_013361635.1

7. Isoleucine dehydrogenase, EC 1.4.1.20, 1.4.1.9
   H2O + L-Isoleucine + NAD+ ⇌ H+ + NADH + Ammonium + R 2 Oxo 3 methylpentanoate  (cytosol)

8. Imidazolonepropionase, EC 3.5.2, 3.5.2.7
   H2O + 4-Imidazolone-5-propanoate → N-Formimidoyl-L-glutamate  (cytosol)
   Genes: WP_013361497.1

9. 5 deoxyribos 5 ylhomocysteinase, EC 4.4.1.21
   H2O + S-Ribosyl-L-homocysteine → L-Homocysteine + D-Ribose  (cytosol)

10. O succinylhomoserine lyase  methanethiol, EC 4.2.99.9
   O-Succinyl-L-homoserine + Methanethiol → H+ + L-Methionine + Succinate  (cytosol)

11. L methionine R oxide  H2O2
   Hydrogen peroxide + L-Methionine → H2O + L methionine R oxide  (cytosol)
   Genes: WP_013362664.1

12. L methionine R oxide reductase  trdrd
   Reduced thioredoxin + L methionine R oxide → H2O + L-Methionine + Oxidized thioredoxin  (cytosol)
   Genes: WP_013362664.1

13. L methionine S oxide reductase  H2O2
   Hydrogen peroxide + L-Methionine → H2O + L Methionine S oxide  (cytosol)
   Genes: WP_013361298.1

14. L methionine S oxide reductase  trdrd, EC 1.8.4.13, 1.8.4.14
   Reduced thioredoxin + L Methionine S oxide → H2O + L-Methionine + Oxidized thioredoxin  (cytosol)
   Genes: WP_013361298.1